# De Novo Triacylglycerol Biosynthesis TG(a-25:0/12:0/i-24:0) (SMP0038792, PW039696)

Organism: Homo sapiens
Category: Metabolic

## Description
A triglyceride (TG, triacylglycerol, TAG, or triacylglyceride) is an ester derived from glycerol and three fatty acids. Triglycerides are the main constituents of body fat in humans and other animals, as well as vegetable fat. They are also present in the blood to enable the bidirectional transference of adipose fat and blood glucose from the liver, and are a major component of human skin oils. (Wikipedia) De novo biosynthesis of triglycerides is also known as the phosphatidic acid pathway, and it is mainly associated with the liver and adipose tissue. All membrane-localized enzymes are coloured dark green in the image. First, dihydroxyacetone phosphate (or glycerone phosphate) from glycolysis is used by the cytosolic enzyme glycerol-3-phosphate dehydrogenase [NAD(+)] to synthesize sn-glycerol 3-phosphate. Second, the mitochondrial outer membrane enzyme glycerol-3-phosphate acyltransferase esterifies an acyl-group to the sn-1 position of sn-glycerol 3-phosphate to form 1-acyl-sn-glycerol 3-phosphate (lysophosphatidic acid or LPA). The next three steps are localized to the endoplasmic reticulum membrane. The enzyme 1-acyl-sn-glycerol-3-phosphate acyltransferase converts LPA into phosphatidic acid (1,2-diacyl-sn-glycerol 3-phosphate) by esterifying an acyl-group to the sn-2 position of the glycerol backbone. Next, magnesium-dependent phosphatidate phosphatase catalyzes the conversion of phosphatidic acid into diacylglycerol. Last, the enzyme diacylglycerol O-acyltransferase synthesizes triacylglycerol from diacylglycerol and a fatty acyl-CoA.

## Reactions
1. NADH + Dihydroxyacetone phosphate + Hydrogen Ion => NAD + Glycerol 3-phosphate; catalyst: Glycerol-3-phosphate dehydrogenase [NAD(+)], cytoplasmic (GPD1)
2. Anteisopentacosanoyl-CoA + Glycerol 3-phosphate => Coenzyme A + LPA(a-25:0/0:0); catalyst: Glycerol-3-phosphate acyltransferase 1, mitochondrial (GPAM)
3. LPA(a-25:0/0:0) + Lauroyl-CoA => Coenzyme A + PA(a-25:0/12:0); catalyst: 1-acyl-sn-glycerol-3-phosphate acyltransferase alpha (AGPAT1)
4. Water + PA(a-25:0/12:0) => Phosphate + DG(a-25:0/12:0/0:0); catalyst: Phosphatidate phosphatase LPIN1 (LPIN1)
5. Isotetracosanoyl-CoA + DG(a-25:0/12:0/0:0) => Coenzyme A + TG(a-25:0/12:0/i-24:0); catalyst: Diacylglycerol O-acyltransferase 1 (DGAT1)

## Linked pathways
Glycolysis via Dihydroxyacetone phosphate

## Proteins
Glycerol-3-phosphate acyltransferase 1, mitochondrial (GPAM, Q9HCL2); Glycerol-3-phosphate dehydrogenase [NAD(+)], cytoplasmic (GPD1, P21695); 1-acyl-sn-glycerol-3-phosphate acyltransferase alpha (AGPAT1, Q99943); Diacylglycerol O-acyltransferase 1 (DGAT1, O75907); Phosphatidate phosphatase LPIN1 (LPIN1, Q14693)

## Metabolites
Anteisopentacosanoyl-CoA; Coenzyme A; DG(a-25:0/12:0/0:0); Dihydroxyacetone phosphate; Glycerol 3-phosphate; Hydrogen Ion; Isotetracosanoyl-CoA; LPA(a-25:0/0:0); Lauroyl-CoA; NAD; NADH; PA(a-25:0/12:0); Phosphate; TG(a-25:0/12:0/i-24:0); Water

## References
PMID 18238778, PMID 21873652, PMID 16214399, PMID 8944226, PMID 24549054, PMID 7772607, PMID 14702039, PMID 17974005